One subsystem of Unknown_SEED_model (yw595/SEED), a genome-scale metabolic model of Escherichia coli KO11FL: 3 reactions and 3 genes.
The model file names no subsystems; reactions are grouped by the subsystem or pathway that their identifiers have in BiGG, VMH, KEGG or MetaCyc, so a group may be only a fragment of its pathway.

1. L-Glutamate racemase, EC 5.1.1.3
   L-Glutamate ⇌ D-Glutamate  (cytosol)
   Genes: peg.4486

2. UDP-N-acetylmuramoyl-L-alanine:D-glutamate ligase(ADP-forming), EC 6.3.2.9
   ATP + D-Glutamate + UDP-N-acetylmuramoyl-L-alanine ⇌ ADP + Phosphate + H+ + UDP-N-acetylmuramoyl-L-alanyl-D-glutamate  (cytosol)
   Genes: peg.1633

3. UDP-N-acetylmuramate:L-alanine ligase (ADP-forming), EC 6.3.2.8
   ATP + L-Alanine + UDP-MurNAc ⇌ ADP + Phosphate + H+ + UDP-N-acetylmuramoyl-L-alanine  (cytosol)
   Genes: peg.1630

Genes: peg.4486, peg.1630, peg.1633

Subsystem: D-Glutamine and D-glutamate metabolism